One subsystem of KBase model GCF_001676785.2, a genome-scale metabolic model of Brachyspira hyodysenteriae ATCC 27164: 4 reactions and 5 genes.
The model file names no subsystems; reactions are grouped by the subsystem or pathway that their identifiers have in BiGG, VMH, KEGG or MetaCyc, so a group may be only a fragment of its pathway.

1. NADH dehydrogenase (menaquinone-8 & 0 protons), EC 1.6.5.3
   NADH + H+ + Menaquinone 8 → NAD + Menaquinol 8  (cytosol)
   Genes: BHYOB78_RS01130 and BHYOB78_RS03390

2. quinone reductase, EC 1.6.5.2, 1.6.5.3
   NADH + H+ + 2-Demethylmenaquinone 8 → NAD + 2-Demethylmenaquinol 8  (cytosol)
   Genes: BHYOB78_RS01130 and BHYOB78_RS03390

3. lactate oxidation, EC 1.1.2.3
   L-Lactate + Ubiquinone-8 → Pyruvate + Ubiquinol-8  (cytosol)
   Genes: BHYOB78_RS13080 and BHYOB78_RS06145 and BHYOB78_RS03550

4. L-Lactate dehydrogenase (menaquinone), EC 1.1.2.3
   L-Lactate + Menaquinone 8 → Pyruvate + Menaquinol 8  (cytosol)
   Genes: BHYOB78_RS13080 and BHYOB78_RS06145 and BHYOB78_RS03550

Genes: BHYOB78_RS01130, BHYOB78_RS03390, BHYOB78_RS13080, BHYOB78_RS06145, BHYOB78_RS03550

Subsystem: Oxidative Phosphorylation